0_base (AuReMe/MeneVal), a genome-scale metabolic model of an organism or community that the file does not name: subsystems with one or two reactions (part 4 of 4)
The model file names no subsystems; reactions are grouped by the subsystem or pathway that their identifiers have in BiGG, VMH, KEGG or MetaCyc, so a group may be only a fragment of its pathway.

plant sterol biosynthesis
- S-adenosyl-L-methionine + cycloartenol -> H+ + 24-methylenecycloartanol + S-adenosyl-L-homocysteine in the cytosol. rxn07312, encoded by c2284.

trehalose biosynthesis V
- H2O + a glycogen -> a maltodextrin in the cytosol. RXN-4301, encoded by c4218.

L-lysine biosynthesis III
- (S)-2,3,4,5-tetrahydrodipicolinate + H+ + H2O <-> L-α-amino-ε-keto-pimelate in the cytosol. rxn03012, no gene assigned.

superpathway of (R,R)-butanediol biosynthesis
- (S)-2-acetolactate + an oxidized unknown electron carrier + H+ -> diacetyl + CO2 + a reduced unknown two electron carrier in the cytosol. RXN-6081, no gene assigned.

pyruvate fermentation to ethanol II
- H+ + pyruvate -> acetaldehyde + CO2 in the cytosol. Pyruvate carboxy-lyase, encoded by c1004.

choline degradation IV
- betaine aldehyde hydrate <-> H2O + betaine aldehyde in the cytosol. RXN-6268, no gene assigned.

beta-alanine biosynthesis I
- 3-aminopropanal + NAD(P)+ + H2O -> NAD(P)H + β-alanine + 2 H+ in the cytosol. Putative betaine aldehyde dehydrogenase, encoded by (c1869) or (c0432).

aerobic respiration III (alternative oxidase pathway)
- 2 an ubiquinol + dioxygen -> 2 H2O + 2 a ubiquinone in the cytosol. Ubiquinol oxidase polypeptide I, encoded by (c3987) or (c0812) or (c0811) or (c0542).

sterculate biosynthesis
- a [phospholipid]-oleate + S-adenosyl-L-methionine -> S-adenosyl-L-homocysteine + a [phospholipid]-dihydrosterculate + H+ in the cytosol. Cyclopropane-fatty-acyl-phospholipid synthase, encoded by c2055.

L-histidine degradation V
- NAD+ + 3-(imidazol-5-yl)lactate <-> NADH + 3-(imidazol-5-yl)pyruvate + H+ in the cytosol. L-lactate dehydrogenase, encoded by (c4427) or (c0885).

glycogen biosynthesis II (from UDP-D-Glucose)
- a glucosylated glycogenin -> a glycogen in the cytosol. 1,4-alpha-glucan branching enzyme, encoded by c4219.

L-phenylalanine degradation III
- NAD+ + 2-phenylethanol <-> phenylacetaldehyde + H+ + NADH in the cytosol. Phenylethylalcohol:NAD+ oxidoreductase, encoded by (c1911) or (c0465) or (c4410).

2-oxoisovalerate decarboxylation to isobutanoyl-CoA
- NAD+ + an [apo BCAA dehydrogenase E2 protein] N6-dihydrolipoyl-L-lysine <-> a [BCAA dehydrogenase E2 protein] N6-lipoyl-L-lysine + NADH + H+ in the cytosol. Dihydrolipoamide dehydrogenase, encoded by (c0145) or (c0140).

long-chain fatty acid activation
- coenzyme A + ATP + a long-chain fatty acid -> diphosphate + a long-chain fatty acyl-CoA + AMP in the cytosol. Long-chain-fatty-acid--CoA ligase, encoded by (c2209) or (c3109).

L-phenylalanine degradation I (aerobic)
- 4a-hydroxy-L-erythro-5,6,7,8-tetrahydrobiopterin -> (6R)-L-erythro-6,7-dihydrobiopterin + H2O in the cytosol. (6R)-6-(L-erythro-1,2-dihydroxypropyl)-5,6,7,8-tetrahydro-4a-hydroxypterin hydro-lyase [(6R)-6-(L-erythro-1,2-dihydroxypropyl)-7,8-dihydro-6H-pterin-forming], encoded by c0863.

pyrimidine deoxyribonucleotide phosphorylation
- dCMP + ATP -> dCDP + ADP in the cytosol. Cytidylate kinase, encoded by c1048.

reductive TCA cycle II
- (3S)-citryl-CoA <-> oxaloacetate + acetyl-CoA in the cytosol. (3S)-Citryl-CoA oxaloacetate-lyase, encoded by c0706.

oleate beta-oxidation (isomerase-dependent, yeast)
- (3Z)-dodec-3-enoyl-CoA <-> (2E)-dodec-2-enoyl-CoA in the cytosol. 3-cis-Dodecenoyl-CoA delta3-cis-delta2-trans-isomerase, encoded by (c2886) or (c4793).

L-arginine biosynthesis III (via N-acetyl-L-citrulline)
- N-acetyl-L-citrulline + H2O -> L-citrulline + acetate in the cytosol. Acetylornithine deacetylase, encoded by c4916.

galactosylcyclitol biosynthesis
- galactinol + D-ononitol -> myo-inositol + D-galactosylononitol in the cytosol. RXN-8281, encoded by c2569.

petroselinate biosynthesis
- a malonyl-[acp] + a (4Z)-hexadec-4-enoyl-[acp] + H+ -> a soluble [acyl-carrier protein] + a (6Z)-3-oxooctadec-6-enoyl-[acp] + CO2 in the cytosol. RXN-8391, encoded by c1365.

betanidin degradation
- betanidin + hydrogen peroxide -> betanidin quinone + 2 H2O in the cytosol. RXN-8635, encoded by (c3008) or (c4900).

Citrate cycle (TCA cycle)
- D-threo-isocitrate + NADP+ <-> NADPH + oxalosuccinate + H+ in the cytosol. isocitrate dehydrogenase (NADP+), encoded by c1517.
- H+ + oxalosuccinate <-> CO2 + 2-oxoglutarate in the cytosol. Isocitrate dehydrogenase (NADP), encoded by c1517.

lipoate salvage I
- a [lipoyl-carrier protein]-L-lysine + [(R)-lipoyl]adenylate -> AMP + a [lipoyl-carrier protein]-N6-[(R)-lipoyl]-L-lysine + 2 H+ in the cytosol. Lipoate-protein ligase A, encoded by c5471.

methyl parathion degradation
- methyl parathion + H2O -> dimethylthiophosphate + 4-nitrophenol + 2 H+ in the cytosol. Putative phosphotriesterase-related protein, encoded by (c4149) or (c2495).

paraoxon degradation
- H2O + paraoxon -> 4-nitrophenol + diethylphosphate + 2 H+ in the cytosol. Putative phosphotriesterase-related protein, encoded by (c4149) or (c2495).

diethylphosphate degradation
- H2O + ethylphosphate -> ethanol + phosphate in the cytosol. Alkaline phosphatase precursor, encoded by (c3320) or (c0490).

purine nucleobases degradation II (anaerobic)
- H2O + NAD+ + hypoxanthine <-> NADH + H+ + 6,8-dihydroxypurine in the cytosol. Xanthine dehydrogenase, encoded by (c3446) or (c3445) or (c3444) or (c3453).
- H2O + purine + NAD+ -> NADH + 8-hydroxypurine + H+ in the cytosol. Xanthine dehydrogenase, encoded by (c3446) or (c3445) or (c3444) or (c3453).

alliin metabolism
- H2O + 2-aminoprop-2-enoate -> ammonium + pyruvate in the cytosol. 2-Aminoacrylate aminohydrolase, no gene assigned.

isopropylamine degradation
- γ-glutamyl-isopropylamide + dioxygen + H+ + NAD(P)H -> H2O + N-(γ-L-glutamyl)-L-alaninol + NAD(P)+ in the cytosol. Ferredoxin-type protein napF, encoded by (c3326) or (c0054) or (c2747) or (c2744) or (c3086) or (c2778) or (c2743).

itaconate degradation
- itaconate + GTP + coenzyme A -> phosphate + GDP + itaconyl-CoA in the cytosol. Itaconate:CoA ligase (IDP-forming), encoded by c0806.

polyisoprenoid biosynthesis (E. coli)
- 8 isopentenyl diphosphate + (2E,6E)-farnesyl diphosphate -> 8 diphosphate + di-trans,octa-cis-undecaprenyl diphosphate in the cytosol. Undecaprenyl pyrophosphate synthetase, encoded by c0211.
- H2O + di-trans,octa-cis-undecaprenyl diphosphate -> di-trans,octa-cis-undecaprenyl phosphate + H+ + phosphate in the cytosol. Undecaprenyl-diphosphate phosphohydrolase, encoded by (c4057) or (c3807) or (c0926) or (c2711) or (c2036).

superpathway of ubiquinol-6 biosynthesis (eukaryotic)
- all-trans-hexaprenyl diphosphate + 4-Hydroxybenzoate -> 4-hydroxy-3-hexaprenylbenzoate + diphosphate in the cytosol. rxn03894, encoded by c5010.

hypoglycin biosynthesis
- glutathione + hypoglycin A -> hypoglycin B + L-cysteinylglycine in the cytosol. Gamma-glutamyltranspeptidase precursor, encoded by c4236.

menaquinol-7 biosynthesis
- S-adenosyl-L-methionine + demethylmenaquinol-7 -> S-adenosyl-L-homocysteine + menaquinol-7 + H+ in the cytosol. Ubiquinone/menaquinone biosynthesis methyltransferase ubiE, encoded by c4782.

menaquinol-6 biosynthesis
- S-adenosyl-L-methionine + demethylmenaquinol-6 -> S-adenosyl-L-homocysteine + menaquinol-6 + H+ in the cytosol. Ubiquinone/menaquinone biosynthesis methyltransferase ubiE, encoded by c4782.

CDP-diacylglycerol biosynthesis III
- sn-glycerol 3-phosphate + an acyl phosphate -> phosphate + a 1-acyl-sn-glycerol 3-phosphate in the cytosol. acyl phosphate:glycerol-3-phosphate acyltransferase, encoded by c3809.

oleate biosynthesis I (plants)
- coenzyme A + oleate + ATP -> diphosphate + AMP + oleoyl-CoA in the cytosol. Long-chain-fatty-acid--CoA ligase, encoded by (c2209) or (c3109).

dimethylsulfoniopropanoate biosynthesis I (Wollastonia)
- H2O + NAD+ + dimethyl(3-oxopropyl)sulfanium -> NADH + dimethylsulfoniopropanoate + 2 H+ in the cytosol. Putative betaine aldehyde dehydrogenase, encoded by (c1869) or (c0432).

NAD de novo biosynthesis IV (anaerobic)
- fumarate + L-aspartate -> 2-iminosuccinate + H+ + succinate in the cytosol. L-aspartate : fumarate oxidoreductase (deaminating), encoded by c3098.

thiazole biosynthesis II (aerobic bacteria)
- 2-iminoacetate + a thiocarboxylated-[ThiS sulfur-carrier protein] + 1-deoxy-D-xylulose 5-phosphate -> 2 H2O + a [ThiS sulfur-carrier protein] + 2-[(2R,5Z)-2-carboxy-4-methylthiazol-5(2H)-ylidene]ethyl phosphate in the cytosol. thiazole synthase, encoded by c4947.
- H+ + ATP + a [ThiS sulfur-carrier protein] -> diphosphate + a carboxy-adenylated-[ThiS sulfur-carrier protein] in the cytosol. Adenylyltransferase thiF, encoded by c4949.

bile acid biosynthesis, neutral pathway
- (25S)-3α,7α,12α-trihydroxy-5β-cholestanoyl-CoA <-> (25R)-3α,7α,12α-trihydroxy-5β-cholestanoyl-CoA in the cytosol. 3alpha,7alpha,12alpha-trihydroxy-5beta-cholestan-26-oyl-CoA25-epimerase, encoded by c2907.
- (25S)-3α,7α-dihydroxy-5β-cholestanoyl-CoA <-> (25R)-3α,7α-dihydroxy-5β-cholestanoyl-CoA in the cytosol. 3alpha,7alpha-dihydroxy-5beta-cholestanoyl-CoA 25-epimerase, encoded by c2907.

arsenate detoxification I (glutaredoxin)
- arsenate + glutathione + a glutaredoxin dithiol + 2 H+ -> arsenous acid + a [glutaredoxin]-glutathione disulfide + H2O in the cytosol. Arsenate reductase, encoded by (c4301) or (c3012) or (c4433).

3,5-dichlorocatechol degradation
- 2-chloro-cis-dienelactone + H2O -> H+ + 2-chloromaleylacetate in the cytosol. Putative carboxymethylenebutenolidase, encoded by (c3736) or (c4771).

3-chlorocatechol degradation I (ortho)
- H2O + trans-dienelactone -> H+ + 2-maleylacetate in the cytosol. Putative carboxymethylenebutenolidase, encoded by (c4771) or (c3736).

4,5-dichlorocatechol degradation
- H2O + 5-chloro-trans-dienelactone -> H+ + 5-chloromaleylacetate in the cytosol. Putative carboxymethylenebutenolidase, encoded by (c4771) or (c3736).

3,4,6-trichlorocatechol degradation
- H2O + 2,5-dichloro-trans-dienelactone -> H+ + 2,5-dichloromaleylacetate in the cytosol. Putative carboxymethylenebutenolidase, encoded by (c4771) or (c3736).

UMP biosynthesis II
- fumarate + (S)-dihydroorotate -> orotate + succinate in the cytosol. Dihydroorotate dehydrogenase, encoded by (c1081) or (c1329).

spermine and spermidine degradation I
- acetyl-CoA + spermine -> N1-acetylspermine + coenzyme A + H+ in the cytosol. Spermidine N(1)-acetyltransferase, encoded by c1974.
- acetyl-CoA + spermidine -> H+ + N1-acetylspermidine + coenzyme A in the cytosol. Spermidine N(1)-acetyltransferase, encoded by c1974.

CMP-N-acetylneuraminate biosynthesis I (eukaryotes)
- N-acetyl-β-neuraminate 9-phosphate + H2O -> phosphate + N-acetyl-β-neuraminate in the cytosol. N-Acetylneuraminate 9-phosphate phosphohydrolase, encoded by c3958.
- CTP + N-acetyl-β-neuraminate -> diphosphate + CMP-N-acetyl-β-neuraminate in the cytosol. CTP:N-acylneuraminate cytidylyltransferase, encoded by c3689.

superpathway of bacteriochlorophyll a biosynthesis
- protoporphyrin IX + ATP + Mg2+ + H2O -> Mg-protoporphyrin + 3 H+ + phosphate + ADP in the cytosol. Mg-protoporphyrin IX magnesium-lyase, encoded by (c4687) or (c2813) or (c1773).
- Mg-protoporphyrin + S-adenosyl-L-methionine -> S-adenosyl-L-homocysteine + magnesium-protoporphyrin IX 13-monomethyl ester in the cytosol. S-adenosyl-L-methionine:magnesium-protoporphyrin-IX, encoded by c1063.

pyruvate fermentation to acetoin III
- pyruvate + acetaldehyde + H+ -> CO2 + acetoin in the cytosol. pyruvate decarboxylase (acetoin-forming), encoded by c1004.
- 2 acetaldehyde -> acetoin in the cytosol. Acetaldehyde condensation, encoded by c1004.

L-leucine degradation I
- H+ + 3-methylbutanoyl-CoA + an oxidized electron-transfer flavoprotein -> 3-methylcrotonyl-CoA + a reduced electron-transfer flavoprotein in the cytosol. AidB protein, encoded by c5275.

L-ascorbate degradation I (bacterial, anaerobic)
- L-ascorbate [extracellular] + an [HPr protein]-Nπ-phospho-L-histidine [cytosol] -> L-ascorbate 6-phosphate [cytosol] + an [HPr]-L-histidine [cytosol]. L-ascorbate transport via PEP:Pyr PTS, encoded by (c1373) or (c2137) or (c1959) or (c2962) or (c0755) or (c2618) or (c2702) or (c2013) or (c5283) or (c2950) or (c3895) or (c3888) or (c2223) or (c1958) or (c2952) or (c5339) or (c2619) or (c3257) or (c4487) or (c4644) or (c5284) or (c4416) or (c4912) or (c2704) or (c3896) or (c2135) or (c3964) or (c3258) or (c0458) or (c3515) or (c3891) or (c4906) or (c2136) or (c3897) or (c4907) or (c4486) or (c4758) or (c2926) or (c5406) or (c4984) or (c4278) or (c2925) or (c3256) or (c4279) or (c2224) or (c1957) or (c3516) or (c0158) or (c2951) or (c4277) or (c3408) or (c4908) or (c2617) or (c2226) or (c2922).
- H2O + L-ascorbate 6-phosphate -> 3-dehydro-L-gulonate 6-phosphate in the cytosol. L-ascorbate 6-phosphate lactonase, encoded by c5280.

guanylyl molybdenum cofactor biosynthesis
- MoO2-molybdopterin cofactor + GTP + H+ -> guanylyl molybdenum cofactor + diphosphate in the cytosol. Molybdopterin-guanine dinucleotide biosynthesis protein B, encoded by (c4801) or (c4800).

Methane metabolism
- NAD+ + S-(hydroxymethyl)glutathione <-> NADH + H+ + S-formylglutathione in the cytosol. S-(hydroxymethyl)glutathione dehydrogenase, encoded by c0465.

superpathway of taurine degradation
- 2-oxoglutarate + taurine + dioxygen -> sulfite + 2-aminoacetaldehyde + H+ + succinate + CO2 in the cytosol. Alpha-ketoglutarate-dependent taurine dioxygenase, encoded by c0476.

Thiamine metabolism
- H2O + thiamine diphosphate <-> thiamine phosphate + phosphate + H+ in the cytosol. Thiamin diphosphate phosphohydrolase, encoded by c1513.
- thiamine + pyridine -> 5-(2-hydroxyethyl)-4-methylthiazole + heteropyrithiamine in the cytosol. Thiamin:beta 2-methyl-4-aminopyrimidine-5-methenyltransferase, encoded by c0535.

pyrimidine ribonucleosides salvage III
- cytidine + H2O -> cytosine + D-ribofuranose in the cytosol. Cytidine ribohydrolase, encoded by (c0735) or (c2696).

pyruvate fermentation to acetate VIII
- acetaldehyde + NADP+ + H2O -> NADPH + acetate + 2 H+ in the cytosol. Aldehyde dehydrogenase B, encoded by c4408.

hydrogen oxidation I (aerobic)
- an oxidized unknown electron carrier + H2 <-> a reduced unknown two electron carrier in the cytosol. Probable Ni/Fe-hydrogenase 1 B-type cytochrome subunit, encoded by (c1113) or (c1114) or (c2064) or (c3734) or (c1323) or (c1844) or (c3731) or (c3727) or (c3729) or (c1115).

GDP-D-glycero-alpha-D-manno-heptose biosynthesis
- D-sedoheptulose 7-phosphate -> D-glycero-D-manno-heptose 7-phosphate in the cytosol. Phosphoheptose isomerase, encoded by c0372.

anhydromuropeptides recycling I
- H2O + N-acetyl-D-muramate 6-phosphate <-> (R)-lactate + N-acetyl-D-glucosamine 6-phosphate in the cytosol. MurNAc-6-P etherase, encoded by c2961.

lipoate biosynthesis and incorporation II
- a [lipoyl-carrier protein]-L-lysine + octanoate + ATP -> AMP + a [lipoyl-carrier protein] N6-octanoyl-L-lysine + H+ + diphosphate in the cytosol. Lipoate-protein ligase A, encoded by c5471.

superpathway of L-serine and glycine biosynthesis I
- O-phospho-L-serine + H2O -> phosphate + L-serine in the cytosol. Phosphoserine phosphatase, encoded by (c5473) or (c3007) or (c4619).

cyanate degradation
- hydrogencarbonate + H+ <-> H2O + CO2 in the cytosol. Carbonic acid hydro-lyase, encoded by (c0044) or (c0155) or (c1664).

muropeptide degradation
- L-alanyl-D-glutamate <-> L-alanyl-L-glutamate in the cytosol. L-alanyl-gamma-glutamate epimerase, encoded by c1797.
- H2O + L-alanyl-L-glutamate -> L-glutamate + L-alanine in the cytosol. L-alanyl-gamma-L-glutamate peptidase, encoded by c0383.

hydrogen to fumarate electron transfer
- 2 H+ [cytosol] + a menaquinone [cytosol] + H2 [extracellular] <-> a menaquinol [cytosol] + 2 H+ [extracellular]. hydrogen:menaquinone oxidoreductase, encoded by (c1115) or (c3732) or (c3733) or (c3731) or (c3734) or (c2064) or (c1323) or (c1844) or (c1114) or (c1113) or (c3727) or (c3729).

NADH to trimethylamine N-oxide electron transfer
- trimethylamine N-oxide [extracellular] + H+ [extracellular] + a menaquinol [cytosol] -> trimethylamine [extracellular] + H2O [extracellular] + a menaquinone [cytosol]. Trimethylamine-N-oxide reductase (menaquinone), encoded by (c1132) or (c1133).

pyruvate to cytochrome bd oxidase electron transfer
- dioxygen [cytosol] + 2 an ubiquinol [cytosol] + 4 H+ [cytosol] -> 4 H+ [extracellular] + 2 a ubiquinone [cytosol] + 2 H2O [cytosol]. Ubiquinol oxidase polypeptide I, encoded by (c1120) or (c0812) or (c3987) or (c1119) or (c0811) or (c0542).

4-aminobutanoate degradation III
- H2O + succinate semialdehyde + NAD(P)+ -> succinate + NAD(P)H + 2 H+ in the cytosol. Succinate-semialdehyde dehydrogenase (NADP+), encoded by (c3209) or (c0432).

superpathway NAD/NADP-NADH/NADPH interconversion (yeast)
- NADH + H+ + a ubiquinone -> an ubiquinol + NAD+ in the cytosol. NADH dehydrogenase (ubiquinone-8 ), encoded by (c2829) or (c2825) or (c2826) or (c2819) or (c2828) or (c2822) or (c2821) or (c2827) or (c2823) or (c2818) or (c2824) or (c2817) or (c2820).

oleate beta-oxidation (thioesterase-dependent, yeast)
- (2E,5Z)-tetradecenoyl-CoA <-> (3E,5Z)-tetradeca-3,5-dienoyl-CoA in the cytosol. RXN0-5391, encoded by (c2886) or (c4793).
- H2O + (3E,5Z)-tetradeca-3,5-dienoyl-CoA -> coenzyme A + H+ + (3E,5Z)-tetradecadienoate in the cytosol. Acyl-CoA thioesterase II, encoded by (c0571) or (c1719) or (c0815).

pseudouridine degradation
- D-ribofuranose 5-phosphate + uracil <-> pseudouridine 5'-phosphate + H2O in the cytosol. tRNA pseudouridine synthase B, encoded by (c3116) or (c1355) or (c2863) or (c2720) or (c0069) or (c3922) or (c4988) or (c1734) or (c3357) or (c3312) or (c1514).

cis-zeatin biosynthesis
- an adenosine37 in tRNA + prenyl diphosphate -> N6-(3-methylbut-2-en-1-yl)-adenosine37 in tRNA + diphosphate in the cytosol. tRNA delta(2)-isopentenylpyrophosphate transferase, encoded by c5255.

uracil degradation III
- FMNH2 + NADH + uracil + dioxygen -> FMN + (Z)-3-ureidoacrylate + H2O + NAD+ + H+ in the cytosol. pyrimidine oxygenase, encoded by c1149.

5'-deoxyadenosine degradation II
- H2O + 5'-deoxyadenosine -> 5-deoxy-D-ribose + adenine in the cytosol. 5'-deoxyadenosine nuclosidase, encoded by c0195.

methylphosphonate degradation II
- ATP + methylphosphonate -> adenine + α-D-ribose-1-methylphosphonate-5-triphosphate in the cytosol. ATP:methylphosphonate 5-triphosphoribosyltransferase, encoded by (c5102) or (c5107).
- a reduced unknown two electron carrier + α-D-ribose-1-methylphosphonate 5-phosphate + S-adenosyl-L-methionine -> methane + 5'-deoxyadenosine + 5-phospho-α-D-ribose 1,2-cyclic phosphate + L-methionine + an oxidized unknown electron carrier + H+ in the cytosol. RXN0-6734, encoded by (c5106) or (c5104) or (c5102) or (c5101) or (c5103) or (c5105) or (c5107).

chitobiose degradation
- H2O + N,N'-diacetylchitobiose 6'-phosphate -> N-monoacetylchitobiose 6'-phosphate + acetate in the cytosol. chitooligosaccharide deacetylase, encoded by c2132.
- N-monoacetylchitobiose 6'-phosphate + H2O -> N-acetyl-D-glucosamine 6-phosphate + D-glucosamine in the cytosol. 6-phospho-beta-glucosidase bglA, encoded by (c3482) or (c2133) or (c4643) or (c1955).

proline to cytochrome bo oxidase electron transfer
- L-proline + a ubiquinone -> H+ + (S)-1-pyrroline-5-carboxylate + an ubiquinol in the cytosol. RXN0-7008, encoded by c1151.

NADH to fumarate electron transfer
- NADH + a menaquinone + H+ -> a menaquinol + NAD+ in the cytosol. RXN0-5388, encoded by (c2829) or (c2825) or (c2826) or (c2819) or (c2828) or (c2822) or (c2821) or (c2827) or (c2823) or (c2818) or (c2824) or (c2817) or (c2820).

nitrate reduction VIIIb (dissimilatory)
- 2 H+ [cytosol] + nitrate [cytosol] + an ubiquinol [cytosol] -> a ubiquinone [cytosol] + 2 H+ [extracellular] + H2O [cytosol] + nitrite [cytosol]. Respiratory nitrate reductase 2, encoded by (c1897) or (c1899) or (c1685) or (c1900) or (c2745) or (c1898) or (c2744) or (c2746) or (c1686) or (c1688) or (c1687) or (c2743) or (c2741) or (c2739).

prenylated FMNH2 biosynthesis
- prenyl diphosphate + H2O -> phosphate + prenyl phosphate + H+ in the cytosol. RXN0-7309, encoded by c1513.

superpathway of L-lysine degradation
- cadaverine + 2-oxoglutarate <-> glutamate + 5-aminopentanal in the cytosol. RXN0-7317, encoded by c3828.
- 5-aminopentanal + NAD+ + H2O -> NADH + 5-aminopentanoate + 2 H+ in the cytosol. RXN0-7318, encoded by (c0432) or (c3208) or (c1869).

methylerythritol phosphate pathway II
- H+ + 2-C-methyl-D-erythritol-2,4-cyclodiphosphate + 2 a reduced ferredoxin [iron-sulfur] cluster -> 2 an oxidized ferredoxin [iron-sulfur] cluster + H2O + (E)-4-hydroxy-3-methylbut-2-en-1-yl diphosphate in the cytosol. (E)-4-hydroxy-3-methylbut-2-en-1-yl-diphosphate:oxidized ferredoxin oxidoreductase, encoded by c3037.

lipoate biosynthesis and incorporation I
- an octanoyl-[acp] + a [lipoyl-carrier protein]-L-lysine -> a [lipoyl-carrier protein] N6-octanoyl-L-lysine + a soluble [acyl-carrier protein] + H+ in the cytosol. Lipoate-protein ligase B, encoded by c0720.

actinorhodin biosynthesis
- NADPH + a 3,5,7,9,11,13,15-hepta-oxo-hexadecanoyl-[PKS-acp] + H+ -> 9-hydroxy-3,5,7,11,13,15-hexaoxohexadecanoyl-[PKS-acp] + NADP+ in the cytosol. Putative aldo/keto reductase, encoded by (c0417) or (c3429) or (c2039) or (c0414) or (c3737) or (c1832) or (c0413) or (c2186) or (c0530) or (c2175).

D-Glutamine and D-glutamate metabolism
- L-glutamine <-> D-glutamine in the cytosol. L-Glutamine racemase, encoded by (c3537) or (c4151).

NADPH to cytochrome c oxidase via plastocyanin
- dioxygen [extracellular] + 4 a reduced plastocyanin [cytosol] + 8 H+ [extracellular] -> 4 an oxidized plastocyanin [cytosol] + 4 H+ [cytosol] + 2 H2O [extracellular]. RXN1YI0-22, encoded by (c1733) or (c5414).

biotin biosynthesis from 8-amino-7-oxononanoate III
- ATP + (7R,8S)-8-amino-7-(carboxyamino)nonanoate -> phosphate + dethiobiotin + ADP + H+ in the cytosol. Putative dethiobiotin synthetase, encoded by (c1984) or (c0858).

superpathway of ergosterol biosynthesis I
- S-adenosyl-L-methionine + zymosterol -> S-adenosyl-L-homocysteine + H+ + fecosterol in the cytosol. S-Adenosyl-L-methionine:zymosterol C-methyltransferase, encoded by c2284.

ethanol degradation IV
- ethanol + hydrogen peroxide -> 2 H2O + acetaldehyde in the cytosol. Catalase HPII, encoded by (c2131) or (c4900).

leukotriene biosynthesis
- leukotriene-C4 + a proteinogenic amino acid -> an α-(γ-L-glutamyl)-L-amino acid + leukotriene-D4 in the cytosol. Gamma-glutamyltranspeptidase precursor, encoded by c4236.

phytol degradation
- NAD+ + phytol -> NADH + phytenal + H+ in the cytosol. phytol dehydrogenase, encoded by c1911.

ketolysis
- succinyl-CoA + acetoacetate <-> acetoacetyl-CoA + succinate in the cytosol. Succinyl-CoA:3-oxo-acid CoA-transferase, encoded by (c2764) or (c2765).

indole-3-acetate biosynthesis III (bacteria)
- (indol-3-yl)acetamide + H2O -> ammonium + (indol-3-yl)acetate in the cytosol. Putative amidase, encoded by (c2457) or (c5274) or (c3784) or (c0716) or (c0369) or (c3411) or (c3725) or (c1067).

ethylene biosynthesis I (plants)
- ATP + H2O + L-methionine -> phosphate + S-adenosyl-L-methionine + diphosphate in the cytosol. S-adenosylmethionine synthetase, encoded by c3528 and c4547.

spermine biosynthesis
- H+ + S-adenosyl-L-methionine -> S-adenosyl 3-(methylsulfanyl)propylamine + CO2 in the cytosol. S-adenosylmethionine decarboxylase proenzyme, encoded by c0149.

sphingolipid biosynthesis (plants)
- H+ + palmitoyl-CoA + L-serine -> coenzyme A + 3-dehydrosphinganine + CO2 in the cytosol. Palmitoyl-CoA:L-serine C-palmitoyltransferase (decarboxylating), encoded by c3715.

spermidine biosynthesis I
- putrescine + S-adenosyl 3-(methylsulfanyl)propylamine <-> H+ + spermidine + S-methyl-5'-thioadenosine in the cytosol. Spermidine synthase, encoded by c0150.

reductive TCA cycle I
- coenzyme A + succinate + ATP <-> ADP + succinyl-CoA + phosphate in the cytosol. Succinyl-CoA synthetase, encoded by (c0805) or (c0806) or (c5036) or (c5037) or (c0806 and c5037).

TCA cycle III (animals)
- succinate + GTP + coenzyme A <-> GDP + succinyl-CoA + phosphate in the cytosol. Succinate:CoA ligase (GDP-forming), encoded by c0806.

sucrose degradation IV (sucrose phosphorylase)
- phosphate + sucrose -> β-D-fructofuranose + α-D-glucopyranose 1-phosphate in the cytosol. Putative sucrose phosphorylase, encoded by c1780.

sucrose degradation I (sucrose phosphotransferase)
- sucrose [extracellular] + an [HPr protein]-Nπ-phospho-L-histidine [cytosol] -> sucrose 6G-phosphate [cytosol] + an [HPr]-L-histidine [cytosol]. protein-Npi-phosphohistidine-sucrose phosphotransferase, encoded by (c2618) or (c0755) or (c4912) or (c1959) or (c2704) or (c3896) or (c2135) or (c3964) or (c3888) or (c3257) or (c4644) or (c3258) or (c2223) or (c2952) or (c1373) or (c2013) or (c0458) or (c3515) or (c3891) or (c3895) or (c1958) or (c4416) or (c2137) or (c2619) or (c4906) or (c5284) or (c2136) or (c3897) or (c5283).

thiamine salvage I
- thiamine + ATP -> thiamine phosphate + H+ + ADP in the cytosol. ATP:thiamine phosphotransferase, encoded by c1379.

acyl-CoA hydrolysis
- a 2,3,4-saturated fatty acyl CoA + H2O -> coenzyme A + a 2,3,4-saturated fatty acid + H+ in the cytosol. Acyl-CoA thioesterase II, encoded by (c0571) or (c0615) or (c1719) or (c0815).

thioredoxin pathway
- NADPH + H+ + an oxidized thioredoxin -> NADP+ + a reduced thioredoxin in the cytosol. Thioredoxin reductase, encoded by c1025.

thiosulfate disproportionation IV (rhodanese)
- hydrogen cyanide + thiosulfate -> thiocyanate + sulfite + 2 H+ in the cytosol. Putative thiosulfate sulfurtransferase ynjE precursor, encoded by (c2158) or (c4202) or (c1779) or (c1321) or (c4436).

L-threonine degradation V
- L-threonine -> 2-oxobutanoate + ammonium in the cytosol. L-serine dehydratase 1, encoded by (c4694) or (c3875) or (c3365) or (c3870) or (c2219).

aminopropanol phosphate biosynthesis II
- L-threonine + NAD+ -> NADH + H+ + L-2-amino-3-oxobutanoate in the cytosol. Threonine 3-dehydrogenase, encoded by c4443.
- L-2-amino-3-oxobutanoate + H+ -> CO2 + aminoacetone in the cytosol. L-2-amino-3-oxobutanoate decarboxylation (spontaneous), no gene assigned.

glycine biosynthesis IV
- L-threonine <-> acetaldehyde + glycine in the cytosol. Low-specificity L-threonine aldolase, encoded by c1003.

D-mannose degradation I
- an [HPr protein]-Nπ-phospho-L-histidine [cytosol] + D-Mannose [extracellular] -> D-mannopyranose 6-phosphate [cytosol] + an [HPr]-L-histidine [cytosol]. Nitrogen regulatory IIA protein, encoded by (c3895) or (c5339) or (c4984) or (c3257) or (c2926) or (c4985) or (c2962) or (c1373) or (c2013) or (c2925) or (c2223) or (c3515) or (c3888) or (c2702) or (c2137) or (c3897) or (c4908) or (c5283) or (c2618) or (c0755) or (c4912) or (c1959) or (c2704) or (c3896) or (c2135) or (c3964) or (c4644) or (c3258) or (c2952) or (c0458) or (c3891) or (c1958) or (c4416) or (c2619) or (c4906) or (c5284) or (c2136) or (c4907) or (c4486) or (c4758) or (c4487) or (c5406) or (c4278) or (c3256) or (c4279) or (c2224) or (c1957) or (c3516) or (c0158) or (c2951) or (c4277) or (c3408) or (c2617) or (c2226) or (c2922) or (c2950).

pentose phosphate pathway (non-oxidative branch)
- D-glyceraldehyde 3-phosphate + D-sedoheptulose 7-phosphate <-> β-D-fructofuranose 6-phosphate + D-erythrose 4-phosphate in the cytosol. Transaldolase B, encoded by (c2989) or (c0012) or (c0910).

trehalose degradation I (low osmolarity)
- α,α-trehalose 6-phosphate + H2O -> D-glucopyranose 6-phosphate + D-glucopyranose in the cytosol. Trehalose-6-phosphate hydrolase, encoded by c5338.

chitin biosynthesis
- H2O + α,α-trehalose -> α-D-glucopyranose + β-D-glucopyranose in the cytosol. Probable cytoplasmic trehalase, encoded by (c4330) or (c1654).

trehalose biosynthesis I
- D-glucopyranose 6-phosphate + UDP-α-D-glucose -> UDP + α,α-trehalose 6-phosphate + H+ in the cytosol. Alpha,alpha-trehalose-phosphate synthase (UDP-forming), encoded by c2310.

L-tryptophan degradation VIII (to tryptophol)
- 2-oxoglutarate + L-tryptophan <-> L-glutamate + (indol-3-yl)pyruvate in the cytosol. Aspartate aminotransferase, encoded by (c5031) or (c1070) or (c2831) or (c2916) or (c1863).

Tryptophan metabolism
- L-tryptophan + H2O -> indole + pyruvate + ammonium in the cytosol. Tryptophanase, encoded by c4631.

UDP-alpha-D-xylose biosynthesis
- UDP-α-D-glucuronate + H+ -> UDP-α-D-xylose + CO2 in the cytosol. UDP-D-glucuronate carboxy-lyase, encoded by c2797.

UDP-N-acetyl-D-galactosamine biosynthesis I
- UDP-N-acetyl-α-D-glucosamine <-> UDP-N-acetyl-α-D-galactosamine in the cytosol. UDP-N-acetyl-D-glucosamine 4-epimerase, encoded by c2560.

Peptidoglycan biosynthesis
- ATP + di-trans,octa-cis-undecaprenol -> ADP + di-trans,octa-cis-undecaprenyl phosphate + H+ in the cytosol. Putative undecaprenol kinase, encoded by c3807.

pyrimidine nucleobases salvage I
- uracil + 5-phospho-α-D-ribose 1-diphosphate -> UMP + diphosphate in the cytosol. Uracil phosphoribosyltransferase, encoded by c3015.

pyrimidine ribonucleosides salvage I
- ATP + uridine -> H+ + UMP + ADP in the cytosol. Uridine kinase, encoded by c2593.

xanthine and xanthosine salvage
- xanthine + 5-phospho-α-D-ribose 1-diphosphate -> XMP + diphosphate in the cytosol. Xanthine-guanine phosphoribosyltransferase, encoded by c0384.

caffeine degradation III (bacteria, via demethylation)
- xanthine + H2O + dioxygen -> urate + hydrogen peroxide in the cytosol. Possible hypoxanthine oxidase xdhD, encoded by c3459.

inosine 5'-phosphate degradation
- phosphate + xanthosine -> α-D-ribose-1-phosphate + xanthine in the cytosol. Purine nucleoside phosphorylase, encoded by (c5468) or (c2940).

D-arabitol degradation
- D-xylulose + ATP -> D-xylulose 5-phosphate + ADP + H+ in the cytosol. Xylulose kinase, encoded by (c4280) or (c4384).